# Nucleotide metabolism - Keratinibaculum paraultunense
KEGG pathway kpar01232
Organism: Keratinibaculum paraultunense (Prokaryotes > Bacteria > other Bacillota > Keratinibaculum)
Projected from a reference pathway through KEGG orthologs, so not all of it need apply to this organism.
Class: Pathway map

[Guanine ribonucleotide biosynthesis, IMP => GDP,GTP (module M00050, partly present)]
1. IMP => Xanthosine 5'-phosphate. IMP + NAD+ + H2O <=> Xanthosine 5'-phosphate + NADH + H+ (R01130, EC 1.1.1.205). Catalysed by IMP dehydrogenase: guaB (JL105_02040).
2. Xanthosine 5'-phosphate => GMP. ATP + Xanthosine 5'-phosphate + Ammonia <=> AMP + Diphosphate + GMP (R01230, EC 6.3.5.2). Catalysed by GMP synthase (glutamine-hydrolysing): JL105_01025, guaA (JL105_02045). Alternatively: ATP + Xanthosine 5'-phosphate + L-Glutamine + H2O <=> AMP + Diphosphate + GMP + L-Glutamate (R01231, EC 6.3.5.2). Catalysed by GMP synthase (glutamine-hydrolysing): JL105_01025, guaA.
3. GMP <=> GDP. ATP + GMP <=> ADP + GDP (R00332, EC 2.7.4.8). Catalysed by guanylate kinase: gmk (JL105_05730).
4. GDP <=> GTP. Reaction R00330. No gene is listed for this step.

[Pyrimidine deoxyribonucleotide biosynthesis, UDP => dTTP (module M00938, partly present)]
1. UDP <=> dUDP. dUDP + Thioredoxin disulfide + H2O <=> Thioredoxin + UDP (R02018, EC 1.17.4.1). Catalysed by ribonucleoside-diphosphate reductase alpha chain: JL105_07335.
2. dUDP <=> dUTP. Reaction R02331. No gene is listed for this step.
3. dUTP => dUMP. dUTP + H2O <=> dUMP + Diphosphate (R02100, EC 3.6.1.23). Catalysed by dUTP diphosphatase: dut (JL105_05170).
4. dUMP => dTMP. 5,10-Methylenetetrahydrofolate + dUMP + NADPH + H+ <=> Tetrahydrofolate + dTMP + NADP+ (R06613, EC 2.1.1.148). Catalysed by thymidylate synthase (FAD): JL105_09615.
5. dTMP => dTDP. ATP + dTMP <=> ADP + dTDP (R02094, EC 2.7.4.9). Catalysed by dTMP kinase: JL105_00600.
6. dTDP <=> dTTP. Reaction R02093. No gene is listed for this step.

[Adenine ribonucleotide degradation, AMP => Urate (module M00958, partly present)]
1. AMP => IMP. Reaction R00181. No gene is listed for this step.
2. IMP => Inosine. IMP + H2O <=> Inosine + Orthophosphate (R01126, EC 3.1.3.5). Catalysed by 5'/3'-nucleotidase: surE (JL105_11215); 5'-nucleotidase / UDP-sugar diphosphatase: JL105_01095, JL105_08930.
3. From the substrate of step 1: AMP => Adenosine. AMP + H2O <=> Adenosine + Orthophosphate (R00183, EC 3.1.3.5). Catalysed by 5'/3'-nucleotidase: surE; 5'-nucleotidase / UDP-sugar diphosphatase: JL105_01095, JL105_08930.
4. Adenosine => Inosine. Adenosine + H2O <=> Inosine + Ammonia (R01560, EC 3.5.4.4). Catalysed by purine-nucleoside/S-methyl-5'-thioadenosine phosphorylase / adenosine deaminase: pgeF (JL105_04400).
5. Inosine <=> Hypoxanthine. Inosine + Orthophosphate <=> Hypoxanthine + alpha-D-Ribose 1-phosphate (R01863, EC 2.4.2.1). Catalysed by purine-nucleoside phosphorylase: JL105_04865; purine-nucleoside/S-methyl-5'-thioadenosine phosphorylase / adenosine deaminase: pgeF.
6. Hypoxanthine => Xanthine. Reaction R01768 or R01769. No gene is listed for this step.
7. Xanthine => Urate. Reaction R02103 or R02107. No gene is listed for this step.

[Pyrimidine ribonucleotide biosynthesis, UMP => UDP/UTP,CDP/CTP (module M00052, partly present)]
1. UMP <=> UDP. ATP + UMP <=> ADP + UDP (R00158, EC 2.7.4.22). Catalysed by uridylate kinase: JL105_05260.
2. UDP <=> UTP. Reaction R00156. No gene is listed for this step.
3. UTP => CTP. ATP + UTP + Ammonia <=> ADP + Orthophosphate + CTP (R00571, EC 6.3.4.2). Catalysed by CTP synthase: JL105_08445. Alternatively: ATP + UTP + L-Glutamine + H2O <=> ADP + Orthophosphate + CTP + L-Glutamate (R00573, EC 6.3.4.2). Catalysed by CTP synthase: JL105_08445.
4. CTP <=> CDP. Reaction R00570. No gene is listed for this step.

[Guanine ribonucleotide degradation, GMP => Urate (module M00959, partly present)]
1. GMP => Guanosine. GMP + H2O <=> Guanosine + Orthophosphate (R01227, EC 3.1.3.5). Catalysed by 5'/3'-nucleotidase: surE; 5'-nucleotidase / UDP-sugar diphosphatase: JL105_01095, JL105_08930.
2. Guanosine <=> Guanine. Guanosine + Orthophosphate <=> Guanine + alpha-D-Ribose 1-phosphate (R02147, EC 2.4.2.1). Catalysed by purine-nucleoside phosphorylase: JL105_04865; purine-nucleoside/S-methyl-5'-thioadenosine phosphorylase / adenosine deaminase: pgeF.
3. Guanine => Xanthine. Reaction R01676. No gene is listed for this step.
4. Xanthine => Urate. Reaction R02103 or R02107. No gene is listed for this step.

[Further reactions]
* ADP => dADP. dADP + Thioredoxin disulfide + H2O <=> Thioredoxin + ADP (R02017, EC 1.17.4.1). Catalysed by ribonucleoside-diphosphate reductase alpha chain: JL105_07335.
* GDP => dGDP. dGDP + Thioredoxin disulfide + H2O <=> GDP + Thioredoxin (R02019, EC 1.17.4.1). Catalysed by ribonucleoside-diphosphate reductase alpha chain: JL105_07335.
* CDP => dCDP. dCDP + Thioredoxin disulfide + H2O <=> Thioredoxin + CDP (R02024, EC 1.17.4.1). Catalysed by ribonucleoside-diphosphate reductase alpha chain: JL105_07335.
* AMP <=> ADP. ATP + AMP <=> 2 ADP (R00127, EC 2.7.4.3). Catalysed by adenylate kinase: JL105_09405.
* Hypoxanthine => IMP. IMP + Diphosphate <=> Hypoxanthine + 5-Phospho-alpha-D-ribose 1-diphosphate (R01132, EC 2.4.2.8). Catalysed by hypoxanthine phosphoribosyltransferase: hpt (JL105_09855).
* dGTP => Deoxyguanosine. dGTP + H2O <=> Deoxyguanosine + Triphosphate (R01856, EC 3.1.5.1). Catalysed by dGTPase: JL105_04055.
* dGMP => Deoxyguanosine. dGMP + H2O <=> Deoxyguanosine + Orthophosphate (R01968, EC 3.1.3.5). Catalysed by 5'/3'-nucleotidase: surE; 5'-nucleotidase / UDP-sugar diphosphatase: JL105_01095, JL105_08930.
* Deoxyguanosine <=> Guanine. Deoxyguanosine + Orthophosphate <=> Guanine + 2-Deoxy-D-ribose 1-phosphate (R01969, EC 2.4.2.1). Catalysed by purine-nucleoside phosphorylase: JL105_04865.
* Guanine => GMP. GMP + Diphosphate <=> Guanine + 5-Phospho-alpha-D-ribose 1-diphosphate (R01229, EC 2.4.2.22, 2.4.2.8). Catalysed by hypoxanthine phosphoribosyltransferase: hpt; xanthine phosphoribosyltransferase: JL105_06275.
* dGMP <=> dGDP. ATP + dGMP <=> ADP + dGDP (R02090, EC 2.7.4.8). Catalysed by guanylate kinase: gmk.
* Uracil => UMP. UMP + Diphosphate <=> Uracil + 5-Phospho-alpha-D-ribose 1-diphosphate (R00966, EC 2.4.2.9). Catalysed by uracil phosphoribosyltransferase: upp (JL105_08310); pyrimidine operon attenuation protein / uracil phosphoribosyltransferase: pyrR (JL105_05750).
* UMP => Uridine. UMP + H2O <=> Uridine + Orthophosphate (R00963, EC 3.1.3.5). Catalysed by 5'/3'-nucleotidase: surE; 5'-nucleotidase / UDP-sugar diphosphatase: JL105_01095, JL105_08930.
* Uridine => UMP. ATP + Uridine <=> ADP + UMP (R00964, EC 2.7.1.48). Catalysed by uridine kinase: udk (JL105_04535), JL105_07270.
* Uridine => UMP. GTP + Uridine <=> GDP + UMP (R00968, EC 2.7.1.48). Catalysed by uridine kinase: udk, JL105_07270.
* Uridine <=> Uracil. Uridine + Orthophosphate <=> Uracil + alpha-D-Ribose 1-phosphate (R01876, EC 2.4.2.2). Catalysed by pyrimidine-nucleoside phosphorylase: JL105_04870.
* CMP => Cytidine. CMP + H2O <=> Cytidine + Orthophosphate (R00511, EC 3.1.3.5). Catalysed by 5'/3'-nucleotidase: surE; 5'-nucleotidase / UDP-sugar diphosphatase: JL105_01095, JL105_08930.
* Cytidine => CMP. ATP + Cytidine <=> ADP + CMP (R00513, EC 2.7.1.48). Catalysed by uridine kinase: udk, JL105_07270.
* CMP <=> CDP. ATP + CMP <=> ADP + CDP (R00512, EC 2.7.4.25). Catalysed by CMP/dCMP kinase: JL105_04985.
* Cytidine => CMP. GTP + Cytidine <=> GDP + CMP (R00517, EC 2.7.1.48). Catalysed by uridine kinase: udk, JL105_07270.
* Cytidine => Uridine. Cytidine + H2O <=> Uridine + Ammonia (R01878, EC 3.5.4.5). Catalysed by cytidine deaminase: JL105_04015.
* Cytidine <=> Cytosine. Cytidine + Orthophosphate <=> Cytosine + alpha-D-Ribose 1-phosphate (R02296, EC 2.4.2.2). Catalysed by pyrimidine-nucleoside phosphorylase: JL105_04870.
* dCMP => dUMP. dCMP + H2O <=> dUMP + Ammonia (R01663, EC 3.5.4.12). Catalysed by dCMP deaminase: JL105_10045.
* dUMP => dUDP. ATP + dUMP <=> ADP + dUDP (R02098, EC 2.7.4.9). Catalysed by dTMP kinase: JL105_00600.
* dUMP => Deoxyuridine. dUMP + H2O <=> Deoxyuridine + Orthophosphate (R02102, EC 3.1.3.5). Catalysed by 5'/3'-nucleotidase: surE; 5'-nucleotidase / UDP-sugar diphosphatase: JL105_01095, JL105_08930.
* Deoxyuridine => dUMP. ATP + Deoxyuridine <=> ADP + dUMP (R02099, EC 2.7.1.21). Catalysed by thymidine kinase: JL105_02605.
* dCMP => Deoxycytidine. dCMP + H2O <=> Deoxycytidine + Orthophosphate (R01664, EC 3.1.3.5). Catalysed by 5'/3'-nucleotidase: surE; 5'-nucleotidase / UDP-sugar diphosphatase: JL105_01095, JL105_08930.
* dCMP <=> dCDP. ATP + dCMP <=> ADP + dCDP (R01665, EC 2.7.4.25). Catalysed by CMP/dCMP kinase: JL105_04985.
* Deoxycytidine => Deoxyuridine. Deoxycytidine + H2O <=> Deoxyuridine + Ammonia (R02485, EC 3.5.4.5). Catalysed by cytidine deaminase: JL105_04015.
* dTMP => Thymidine. dTMP + H2O <=> Thymidine + Orthophosphate (R01569, EC 3.1.3.5). Catalysed by 5'/3'-nucleotidase: surE; 5'-nucleotidase / UDP-sugar diphosphatase: JL105_01095, JL105_08930.
* Thymidine => dTMP. ATP + Thymidine <=> ADP + dTMP (R01567, EC 2.7.1.21). Catalysed by thymidine kinase: JL105_02605.
* Thymidine <=> Thymine. Thymidine + Orthophosphate <=> Thymine + 2-Deoxy-D-ribose 1-phosphate (R01570, EC 2.4.2.2). Catalysed by pyrimidine-nucleoside phosphorylase: JL105_04870.
* dTTP => dTMP. dTTP + H2O <=> dTMP + Diphosphate (R11323, EC 3.6.1.-). Catalysed by nucleoside triphosphate pyrophosphatase: maf (JL105_03690).
* Adenosine <=> Adenine. Adenosine + Orthophosphate <=> Adenine + alpha-D-Ribose 1-phosphate (R01561, EC 2.4.2.1). Catalysed by purine-nucleoside phosphorylase: JL105_04865; purine-nucleoside/S-methyl-5'-thioadenosine phosphorylase / adenosine deaminase: pgeF.
* Xanthine => Xanthosine 5'-phosphate. Xanthosine 5'-phosphate + Diphosphate <=> Xanthine + 5-Phospho-alpha-D-ribose 1-diphosphate (R02142, EC 2.4.2.22, 2.4.2.8). Catalysed by hypoxanthine phosphoribosyltransferase: hpt; xanthine phosphoribosyltransferase: JL105_06275.
* Xanthosine 5'-phosphate => Xanthosine. Xanthosine 5'-phosphate + H2O <=> Xanthosine + Orthophosphate (R02719, EC 3.1.3.5). Catalysed by 5'/3'-nucleotidase: surE; 5'-nucleotidase / UDP-sugar diphosphatase: JL105_01095, JL105_08930.
* Xanthosine <=> Xanthine. Xanthosine + Orthophosphate <=> Xanthine + alpha-D-Ribose 1-phosphate (R02297, EC 2.4.2.1). Catalysed by purine-nucleoside phosphorylase: JL105_04865.
* ATP => ADP. ATP + H2O <=> ADP + Orthophosphate (R00086, EC 3.6.1.15). Catalysed by nucleoside-triphosphatase: JL105_06755.
* ATP => dATP. ATP + Formate <=> dATP + CO2 + H2O (R11634, EC 1.1.98.6). Catalysed by ribonucleoside-triphosphate reductase (formate): JL105_03040.
* GTP => dGTP. GTP + Formate <=> dGTP + CO2 + H2O (R11633, EC 1.1.98.6). Catalysed by ribonucleoside-triphosphate reductase (formate): JL105_03040.
* UTP => UMP. UTP + H2O <=> UMP + Diphosphate (R00662, EC 3.6.1.-). Catalysed by nucleoside triphosphate pyrophosphatase: maf.
* UTP => dUTP. UTP + Formate <=> dUTP + CO2 + H2O (R11635, EC 1.1.98.6). Catalysed by ribonucleoside-triphosphate reductase (formate): JL105_03040.
* CTP => CMP. CTP + H2O <=> CMP + Diphosphate (R00515, EC 3.6.1.-). Catalysed by nucleoside triphosphate pyrophosphatase: maf.
* CTP => dCTP. CTP + Formate <=> dCTP + CO2 + H2O (R11636, EC 1.1.98.6). Catalysed by ribonucleoside-triphosphate reductase (formate): JL105_03040.
* XTP => Xanthosine 5'-phosphate. XTP + H2O <=> Xanthosine 5'-phosphate + Diphosphate (R02720, EC 3.6.1.66). Catalysed by XTP/dITP diphosphohydrolase: rdgB (JL105_02360).
* dITP => 2'-Deoxyinosine 5'-phosphate. dITP + H2O <=> 2'-Deoxyinosine 5'-phosphate + Diphosphate (R03531, EC 3.6.1.66). Catalysed by XTP/dITP diphosphohydrolase: rdgB.
* 2'-Deoxyinosine 5'-phosphate => Deoxyinosine. 2'-Deoxyinosine 5'-phosphate + H2O <=> Deoxyinosine + Orthophosphate (R12958, EC 3.1.3.5). Catalysed by 5'/3'-nucleotidase: surE; 5'-nucleotidase / UDP-sugar diphosphatase: JL105_01095, JL105_08930.
* Deoxyinosine <=> Hypoxanthine. Deoxyinosine + Orthophosphate <=> Hypoxanthine + 2-Deoxy-D-ribose 1-phosphate (R02748, EC 2.4.2.1). Catalysed by purine-nucleoside phosphorylase: JL105_04865.
* dAMP <=> dADP. ATP + dAMP <=> ADP + dADP (R01547, EC 2.7.4.3). Catalysed by adenylate kinase: JL105_09405.
* dAMP => Deoxyadenosine. dAMP + H2O <=> Deoxyadenosine + Orthophosphate (R02088, EC 3.1.3.5). Catalysed by 5'/3'-nucleotidase: surE; 5'-nucleotidase / UDP-sugar diphosphatase: JL105_01095, JL105_08930.
* Deoxyadenosine <=> Adenine. Deoxyadenosine + Orthophosphate <=> Adenine + 2-Deoxy-D-ribose 1-phosphate (R02557, EC 2.4.2.1). Catalysed by purine-nucleoside phosphorylase: JL105_04865.
